acetate conversion to acetyl-CoA in an organism or community that the file does not name
Subsystem of Rectum.out.p_ctg.gfa.seq.fa.len.circular.fa.122 (ParkinsonLab/ChickenGIT_modeling), a genome-scale metabolic model of an organism or community that the file does not name. It holds 3 reactions.

- ATP + CoA + Acetate -> PPi + H+ + AMP + Acetyl-CoA in the cytosol. Acetate:CoA ligase (AMP-forming) (EC 6.2.1.1), no gene assigned.
- ATP + Acetate -> PPi + Acetyl adenylate in the cytosol. ATP:acetate adenylyltransferase (EC 6.2.1.1), no gene assigned.
- CoA + Acetyl adenylate -> H+ + AMP + Acetyl-CoA in the cytosol. acetyl adenylate:CoA acetyltransferase (EC 6.2.1.1), no gene assigned.